One subsystem of gln_o2 (SBRG/MetPath), a genome-scale metabolic model of Escherichia coli str. K-12 substr. MG1655: 6 reactions.

Boundary reactions, cytosol, leaves the system: P-Cresol; 5'-deoxyribose; Aminoacetaldehyde; S-Adenosyl-4-methylthio-2-oxobutanoate; (2R,4S)-2-methyl-2,3,3,4-tetrahydroxytetrahydrofuran; Oxamate.

Subsystem: Intracellular demand